A KEGG organism pathway
Organism: Acidovorax radicis (Prokaryotes > Bacteria > Betaproteobacteria > Acidovorax) (part 4 of 8)
The steps and any description are KEGG's general ones. This genome's genes are matched to them by orthology.

## Reaction sequence 56 (genes listed for only part of it)
3. UDP-3-O-(3-hydroxytetradecanoyl)-D-glucosamine <=> UDP-2,3-bis(3-hydroxytetradecanoyl)glucosamine. UDP-3-O-(3-hydroxytetradecanoyl)-D-glucosamine + (3R)-3-Hydroxytetradecanoyl-[acyl-carrier protein] <=> UDP-2,3-bis(3-hydroxytetradecanoyl)glucosamine + Acyl-carrier protein (R04550, EC 2.3.1.191). Catalysed by UDP-3-O-[3-hydroxymyristoyl] glucosamine N-acyltransferase: lpxD (KI609_08805).
4. UDP-2,3-bis(3-hydroxytetradecanoyl)glucosamine <=> Lipid X. UDP-2,3-bis(3-hydroxytetradecanoyl)glucosamine + H2O <=> UMP + Lipid X (R04549, EC 3.6.1.54). Catalysed by UDP-2,3-diacylglucosamine hydrolase: KI609_15530.
5. UDP-2,3-bis(3-hydroxytetradecanoyl)glucosamine + Lipid X <=> Lipid A disaccharide. UDP-2,3-bis(3-hydroxytetradecanoyl)glucosamine + Lipid X <=> UDP + Lipid A disaccharide (R04606, EC 2.4.1.182). Catalysed by lipid-A-disaccharide synthase: lpxB (KI609_08820).
6. Lipid A disaccharide <=> 2,3,2'3'-Tetrakis(3-hydroxytetradecanoyl)-D-glucosaminyl-1,6-beta-D-glucosamine 1,4'-bisphosphate. ATP + Lipid A disaccharide <=> ADP + 2,3,2'3'-Tetrakis(3-hydroxytetradecanoyl)-D-glucosaminyl-1,6-beta-D-glucosamine 1,4'-bisphosphate (R04657, EC 2.7.1.130). Catalysed by tetraacyldisaccharide 4'-kinase: KI609_12095.
7. 2,3,2'3'-Tetrakis(3-hydroxytetradecanoyl)-D-glucosaminyl-1,6-beta-D-glucosamine 1,4'-bisphosphate <=> 3-Deoxy-D-manno-octulosonyl-lipid IV(A). 2,3,2'3'-Tetrakis(3-hydroxytetradecanoyl)-D-glucosaminyl-1,6-beta-D-glucosamine 1,4'-bisphosphate + CMP-3-deoxy-D-manno-octulosonate <=> 3-Deoxy-D-manno-octulosonyl-lipid IV(A) + CMP (R04658, EC 2.4.99.12). Catalysed by 3-deoxy-D-manno-octulosonic-acid transferase: KI609_12365.
8. 3-Deoxy-D-manno-octulosonyl-lipid IV(A) <=> KDO2-lipid IVA. 3-Deoxy-D-manno-octulosonyl-lipid IV(A) + CMP-3-deoxy-D-manno-octulosonate <=> KDO2-lipid IVA + CMP (R05074, EC 2.4.99.13). Catalysed by 3-deoxy-D-manno-octulosonic-acid transferase: KI609_12365.
9. KDO2-lipid IVA <=> Lauroyl-KDO2-lipid IV(A). Dodecanoyl-[acyl-carrier protein] + KDO2-lipid IVA <=> Lauroyl-KDO2-lipid IV(A) + Acyl-carrier protein (R05146, EC 2.3.1.241). Catalysed by Kdo2-lipid IVA lauroyltransferase/acyltransferase: KI609_18710, KI609_18715.
10. Lauroyl-KDO2-lipid IV(A) <=> KDO2-lipid A. Reaction R05075. No gene is listed for this step.

## Reaction sequence 57 (genes listed for only part of it)
1. L-Aspartate <=> 4-Phospho-L-aspartate. Reaction R00480 (KI609_15485), as in step 1 of reaction sequence 9.
2. 4-Phospho-L-aspartate <=> L-Aspartate 4-semialdehyde. Reaction R02291 (asd), as in step 2 of reaction sequence 9.
3. L-Aspartate 4-semialdehyde <=> L-Homoserine. Reaction R01773 (KI609_00150, KI609_07460), as in step 3 of reaction sequence 20. Alternatively: Reaction R01775 (KI609_00150, KI609_07460), as in step 3 of reaction sequence 20.
4. L-Homoserine <=> O-Succinyl-L-homoserine. Succinyl-CoA + L-Homoserine <=> CoA + O-Succinyl-L-homoserine (R01777, EC 2.3.1.46). Catalysed by homoserine O-acetyltransferase/O-succinyltransferase: KI609_22715.
5. O-Succinyl-L-homoserine <=> L-Cystathionine. Reaction R03260. No gene is listed for this step.
6. From the product of step 3: L-Homoserine <=> O-Phospho-L-homoserine. Reaction R01771 (KI609_06550), as in step 4 of reaction sequence 20.
7. O-Phospho-L-homoserine <=> L-Cystathionine. Reaction R13363. No gene is listed for this step.
8. L-Cystathionine <=> L-Homocysteine. L-Cystathionine + H2O <=> L-Homocysteine + Ammonia + Pyruvate (R01286, EC 4.4.1.13). Catalysed by cysteine-S-conjugate beta-lyase: metC (KI609_00230), KI609_12820.
9. L-Homocysteine <=> L-Methionine. 5-Methyltetrahydrofolate + L-Homocysteine <=> Tetrahydrofolate + L-Methionine (R00946, EC 2.1.1.13). Catalysed by 5-methyltetrahydrofolate--homocysteine methyltransferase: KI609_01005, metH (KI609_01080). Alternatively: 5-Methyltetrahydropteroyltri-L-glutamate + L-Homocysteine <=> Tetrahydropteroyltri-L-glutamate + L-Methionine (R04405, EC 2.1.1.14). Catalysed by 5-methyltetrahydropteroyltriglutamate--homocysteine methyltransferase: metE (KI609_05945).

## Reaction sequence 58 (genes listed for only part of it)
1. Acetyl-CoA <=> Pyruvate. Reaction R01196 or R10866. No gene is listed for this step.
2. Pyruvate <=> Phosphoenolpyruvate. ATP + Pyruvate + H2O <=> AMP + Phosphoenolpyruvate + Orthophosphate (R00199, EC 2.7.9.2). Catalysed by pyruvate, water dikinase: ppsA (KI609_08295).
3. Phosphoenolpyruvate <=> Oxaloacetate. Orthophosphate + Oxaloacetate <=> H2O + Phosphoenolpyruvate + CO2 (R00345, EC 4.1.1.31). Catalysed by phosphoenolpyruvate carboxylase: ppc (KI609_17025).
4. Oxaloacetate <=> (S)-Malate. Reaction R00342 (KI609_15990), as in step 10 of reaction sequence 4.
5. (S)-Malate <=> Fumarate. Reaction R01082 (KI609_15200, fumC), as in step 9 of reaction sequence 4.
6. Fumarate <=> Succinate. Reaction R02164 (KI609_16010, KI609_16015, sdhC, sdhD), as in step 8 of reaction sequence 4.
7. Succinate <=> Succinyl-CoA. Reaction R00405 (sucD, sucC), as in step 7 of reaction sequence 4.
8. Succinyl-CoA <=> 2-Oxoglutarate. Reaction R01197. No gene is listed for this step.
9. 2-Oxoglutarate <=> Isocitrate. Reaction R00267 (KI609_00485, icd), as in step 3 of reaction sequence 4.
10. Isocitrate <=> cis-Aconitate. Reaction R01900 (KI609_17460, acnB), as in step 2 of reaction sequence 4.
11. cis-Aconitate <=> Citrate. Reaction R01325 (KI609_17460, acnB), as in step 2 of reaction sequence 4.
12. Citrate <=> (3S)-Citryl-CoA. Reaction R01322. No gene is listed for this step.
13. (3S)-Citryl-CoA <=> Oxaloacetate + Acetyl-CoA. Reaction R00354. No gene is listed for this step.

## Reaction sequence 59 (genes listed for only part of it)
1. Malonyl-[acyl-carrier protein] <=> Malonyl-[acp] methyl ester. S-Adenosyl-L-methionine + Malonyl-[acyl-carrier protein] <=> S-Adenosyl-L-homocysteine + Malonyl-[acp] methyl ester (R09543, EC 2.1.1.197). Catalysed by malonyl-CoA O-methyltransferase: KI609_05080.
2. Malonyl-[acp] methyl ester <=> 3-Ketoglutaryl-[acp] methyl ester. Malonyl-[acp] methyl ester + Malonyl-[acyl-carrier protein] <=> 3-Ketoglutaryl-[acp] methyl ester + CO2 + Acyl-carrier protein (R10115, EC 2.3.1.179, 2.3.1.41). Catalysed by 3-oxoacyl-[acyl-carrier-protein] synthase I: fabB; 3-oxoacyl-[acyl-carrier-protein] synthase II: fabF.
3. 3-Ketoglutaryl-[acp] methyl ester <=> 3-Hydroxyglutaryl-[acp] methyl ester. 3-Ketoglutaryl-[acp] methyl ester + NADPH + H+ <=> 3-Hydroxyglutaryl-[acp] methyl ester + NADP+ (R10116, EC 1.1.1.100). Catalysed by 3-oxoacyl-[acyl-carrier protein] reductase: KI609_06110, fabG, KI609_14275, KI609_21660, KI609_21780.
4. 3-Hydroxyglutaryl-[acp] methyl ester <=> Enoylglutaryl-[acp] methyl ester. 3-Hydroxyglutaryl-[acp] methyl ester <=> Enoylglutaryl-[acp] methyl ester + H2O (R10117, EC 4.2.1.59). Catalysed by 3-hydroxyacyl-[acyl-carrier-protein] dehydratase: fabZ.
5. Enoylglutaryl-[acp] methyl ester <=> Glutaryl-[acp] methyl ester. Enoylglutaryl-[acp] methyl ester + NADPH + H+ <=> Glutaryl-[acp] methyl ester + NADP+ (R10118, EC 1.3.1.10). Catalysed by enoyl-[acyl-carrier protein] reductase I: fabI.
6. Glutaryl-[acp] methyl ester <=> 3-Ketopimeloyl-[acp] methyl ester. Glutaryl-[acp] methyl ester + Malonyl-[acyl-carrier protein] <=> 3-Ketopimeloyl-[acp] methyl ester + CO2 + Acyl-carrier protein (R10119, EC 2.3.1.179, 2.3.1.41). Catalysed by 3-oxoacyl-[acyl-carrier-protein] synthase I: fabB; 3-oxoacyl-[acyl-carrier-protein] synthase II: fabF.
7. 3-Ketopimeloyl-[acp] methyl ester <=> 3-Hydroxypimeloyl-[acp] methyl ester. 3-Ketopimeloyl-[acp] methyl ester + NADPH + H+ <=> 3-Hydroxypimeloyl-[acp] methyl ester + NADP+ (R10120, EC 1.1.1.100). Catalysed by 3-oxoacyl-[acyl-carrier protein] reductase: KI609_06110, fabG, KI609_14275, KI609_21660, KI609_21780.
8. 3-Hydroxypimeloyl-[acp] methyl ester <=> Enoylpimeloyl-[acp] methyl ester. 3-Hydroxypimeloyl-[acp] methyl ester <=> Enoylpimeloyl-[acp] methyl ester + H2O (R10121, EC 4.2.1.59). Catalysed by 3-hydroxyacyl-[acyl-carrier-protein] dehydratase: fabZ.
9. Enoylpimeloyl-[acp] methyl ester <=> Pimeloyl-[acyl-carrier protein] methyl ester. Enoylpimeloyl-[acp] methyl ester + NADPH + H+ <=> Pimeloyl-[acyl-carrier protein] methyl ester + NADP+ (R10122, EC 1.3.1.10). Catalysed by enoyl-[acyl-carrier protein] reductase I: fabI.
10. Pimeloyl-[acyl-carrier protein] methyl ester <=> Pimeloyl-[acyl-carrier protein]. Reaction R09725. No gene is listed for this step.

## Reaction sequence 60 (genes listed for only part of it)
1. D-Glyceraldehyde 3-phosphate + Pyruvate <=> 1-Deoxy-D-xylulose 5-phosphate. Pyruvate + D-Glyceraldehyde 3-phosphate <=> 1-Deoxy-D-xylulose 5-phosphate + CO2 (R05636, EC 2.2.1.7). Catalysed by 1-deoxy-D-xylulose-5-phosphate synthase: dxs (KI609_16970).
2. 1-Deoxy-D-xylulose 5-phosphate <=> 2-C-Methyl-D-erythritol 4-phosphate. 2-C-Methyl-D-erythritol 4-phosphate + NADP+ <=> 1-Deoxy-D-xylulose 5-phosphate + NADPH + H+ (R05688, EC 1.1.1.267). Catalysed by 1-deoxy-D-xylulose-5-phosphate reductoisomerase: ispC (KI609_08785).
3. 2-C-Methyl-D-erythritol 4-phosphate <=> 4-(Cytidine 5'-diphospho)-2-C-methyl-D-erythritol. 2-C-Methyl-D-erythritol 4-phosphate + CTP <=> 4-(Cytidine 5'-diphospho)-2-C-methyl-D-erythritol + Diphosphate (R05633, EC 2.7.7.60). Catalysed by 2-C-methyl-D-erythritol 4-phosphate cytidylyltransferase: KI609_14680.
4. 4-(Cytidine 5'-diphospho)-2-C-methyl-D-erythritol <=> 2-Phospho-4-(cytidine 5'-diphospho)-2-C-methyl-D-erythritol. 4-(Cytidine 5'-diphospho)-2-C-methyl-D-erythritol + ATP <=> 2-Phospho-4-(cytidine 5'-diphospho)-2-C-methyl-D-erythritol + ADP (R05634, EC 2.7.1.148). Catalysed by 4-diphosphocytidyl-2-C-methyl-D-erythritol kinase: ispE (KI609_17990).
5. 2-Phospho-4-(cytidine 5'-diphospho)-2-C-methyl-D-erythritol <=> 2-C-Methyl-D-erythritol 2,4-cyclodiphosphate. 2-Phospho-4-(cytidine 5'-diphospho)-2-C-methyl-D-erythritol <=> 2-C-Methyl-D-erythritol 2,4-cyclodiphosphate + CMP (R05637, EC 4.6.1.12). Catalysed by 2-C-methyl-D-erythritol 2,4-cyclodiphosphate synthase: ispF (KI609_14675).
6. 2-C-Methyl-D-erythritol 2,4-cyclodiphosphate <=> 1-Hydroxy-2-methyl-2-butenyl 4-diphosphate. 2-C-Methyl-D-erythritol 2,4-cyclodiphosphate + 2 Reduced ferredoxin <=> 1-Hydroxy-2-methyl-2-butenyl 4-diphosphate + H2O + 2 Oxidized ferredoxin (R08689, EC 1.17.7.1). Catalysed by (E)-4-hydroxy-3-methylbut-2-enyl-diphosphate synthase: ispG (KI609_08440). Alternatively: 1-Hydroxy-2-methyl-2-butenyl 4-diphosphate + H2O + Oxidized flavodoxin <=> 2-C-Methyl-D-erythritol 2,4-cyclodiphosphate + Reduced flavodoxin (R10859, EC 1.17.7.3). Catalysed by (E)-4-hydroxy-3-methylbut-2-enyl-diphosphate synthase: ispG.
7. 1-Hydroxy-2-methyl-2-butenyl 4-diphosphate <=> Isopentenyl diphosphate. 1-Hydroxy-2-methyl-2-butenyl 4-diphosphate + 2 Reduced ferredoxin + 2 H+ <=> Isopentenyl diphosphate + 2 Oxidized ferredoxin + H2O (R05884, EC 1.17.7.4). Catalysed by 4-hydroxy-3-methylbut-2-en-1-yl diphosphate reductase: ispH (KI609_05505).
8. Isopentenyl diphosphate <=> Dimethylallyl diphosphate. Reaction R01123. No gene is listed for this step.

## Reaction sequence 61 (genes listed for only part of it)
1. L-Glutamyl-tRNA(Glu) <=> (S)-4-Amino-5-oxopentanoate. Reaction R04109 (hemA), as in step 2 of reaction sequence 55.
2. (S)-4-Amino-5-oxopentanoate <=> 5-Aminolevulinate. Reaction R02272 (hemL), as in step 3 of reaction sequence 55.
3. 5-Aminolevulinate <=> Porphobilinogen. Reaction R00036 (hemB), as in step 4 of reaction sequence 55.
4. Porphobilinogen <=> Hydroxymethylbilane. Reaction R00084 (hemC), as in step 5 of reaction sequence 55.
5. Hydroxymethylbilane <=> Uroporphyrinogen III. Reaction R03165. No gene is listed for this step.
6. Uroporphyrinogen III <=> Precorrin 2. 2 S-Adenosyl-L-methionine + Uroporphyrinogen III <=> 2 S-Adenosyl-L-homocysteine + Precorrin 2 (R03194, EC 2.1.1.107). Catalysed by uroporphyrin-III C-methyltransferase / precorrin-2 dehydrogenase / sirohydrochlorin ferrochelatase: cobA (KI609_13860); uroporphyrin-III C-methyltransferase: cobA (KI609_16345); uroporphyrin-III C-methyltransferase: KI609_17040.
7. Precorrin 2 <=> Sirohydrochlorin. Precorrin 2 + NAD+ <=> Sirohydrochlorin + NADH + H+ (R03947, EC 1.3.1.76). Catalysed by uroporphyrin-III C-methyltransferase / precorrin-2 dehydrogenase / sirohydrochlorin ferrochelatase: cobA.
8. Sirohydrochlorin <=> Siroheme. Siroheme + 2 H+ <=> Fe2+ + Sirohydrochlorin (R02864, EC 4.99.1.4). Catalysed by uroporphyrin-III C-methyltransferase / precorrin-2 dehydrogenase / sirohydrochlorin ferrochelatase: cobA.

## Reaction sequence 62 (genes listed for only part of it)
1. Chorismate <=> 4-Hydroxybenzoate. Reaction R01302. No gene is listed for this step.
2. 4-Hydroxybenzoate + all-trans-Polyprenyl diphosphate <=> 4-Hydroxy-3-polyprenylbenzoate. all-trans-Polyprenyl diphosphate + 4-Hydroxybenzoate <=> 4-Hydroxy-3-polyprenylbenzoate + Diphosphate (R05000, EC 2.5.1.39). Catalysed by 4-hydroxybenzoate polyprenyltransferase: ubiA (KI609_20595).
3. 4-Hydroxy-3-polyprenylbenzoate <=> 2-Polyprenylphenol. 2-Polyprenylphenol + CO2 <=> 4-Hydroxy-3-polyprenylbenzoate (R04985, EC 4.1.1.98). Catalysed by 4-hydroxy-3-polyprenylbenzoate decarboxylase: ubiD (KI609_22630); flavin prenyltransferase: KI609_22635.
4. 2-Polyprenylphenol <=> 2-Polyprenyl-6-hydroxyphenol. 2-Polyprenylphenol + Prephenate + Acceptor <=> 2-Polyprenyl-6-hydroxyphenol + Phenylpyruvate + CO2 + Reduced acceptor (R13439, EC 1.97.1.15). Catalysed by 2-(all-trans-polyprenyl)phenol 6-hydroxylase (prephenate) UbiU: KI609_22660; 2-(all-trans-polyprenyl)phenol 6-hydroxylase (prephenate) UbiV: KI609_22655.
5. 2-Polyprenyl-6-hydroxyphenol <=> 2-Polyprenyl-6-methoxyphenol. 2-Polyprenyl-6-hydroxyphenol + S-Adenosyl-L-methionine <=> 2-Polyprenyl-6-methoxyphenol + S-Adenosyl-L-homocysteine (R08769, EC 2.1.1.222). Catalysed by 2-polyprenyl-6-hydroxyphenyl methylase / 3-demethylubiquinone-9 3-methyltransferase: ubiG (KI609_10670).
6. 2-Polyprenyl-6-methoxyphenol <=> 2-Methoxy-6-all-trans-polyprenyl-1,4-benzoquinol. 2-Polyprenyl-6-methoxyphenol + Prephenate + Acceptor <=> 2-Methoxy-6-all-trans-polyprenyl-1,4-benzoquinol + Phenylpyruvate + CO2 + Reduced acceptor (R13440, EC 1.97.1.15). Catalysed by 2-(all-trans-polyprenyl)phenol 6-hydroxylase (prephenate) UbiU: KI609_22660; 2-(all-trans-polyprenyl)phenol 6-hydroxylase (prephenate) UbiV: KI609_22655.
7. 2-Methoxy-6-all-trans-polyprenyl-1,4-benzoquinol <=> 5-Methoxy-2-methyl-3-(all-trans-polyprenyl)benzene-1,4-diol. S-Adenosyl-L-methionine + 2-Methoxy-6-all-trans-polyprenyl-1,4-benzoquinol <=> S-Adenosyl-L-homocysteine + 5-Methoxy-2-methyl-3-(all-trans-polyprenyl)benzene-1,4-diol (R09737, EC 2.1.1.201). Catalysed by demethylmenaquinone methyltransferase / 2-methoxy-6-polyprenyl-1,4-benzoquinol methylase: ubiE (KI609_18165).
8. 5-Methoxy-2-methyl-3-(all-trans-polyprenyl)benzene-1,4-diol <=> 3-Demethylubiquinol. 5-Methoxy-2-methyl-3-(all-trans-polyprenyl)benzene-1,4-diol + Prephenate + Acceptor <=> 3-Demethylubiquinol + Phenylpyruvate + CO2 + Reduced acceptor (R13441, EC 1.97.1.15). Catalysed by 2-(all-trans-polyprenyl)phenol 6-hydroxylase (prephenate) UbiU: KI609_22660; 2-(all-trans-polyprenyl)phenol 6-hydroxylase (prephenate) UbiV: KI609_22655.
9. 3-Demethylubiquinol <=> Ubiquinol. S-Adenosyl-L-methionine + 3-Demethylubiquinol <=> S-Adenosyl-L-homocysteine + Ubiquinol (R12657, EC 2.1.1.64). Catalysed by 2-polyprenyl-6-hydroxyphenyl methylase / 3-demethylubiquinone-9 3-methyltransferase: ubiG.

## Reaction sequence 63 (genes listed for only part of it)
1. Glycine <=> L-Serine. 5,10-Methylenetetrahydrofolate + Glycine + H2O <=> Tetrahydrofolate + L-Serine (R00945, EC 2.1.2.1). Catalysed by glycine hydroxymethyltransferase: KI609_08710.
2. L-Serine <=> Hydroxypyruvate. Reaction R00588. No gene is listed for this step.
3. Hydroxypyruvate <=> D-Glycerate. D-Glycerate + NAD+ <=> Hydroxypyruvate + NADH + H+ (R01388, EC 1.1.1.81). Catalysed by glyoxylate/hydroxypyruvate/2-ketogluconate reductase: KI609_10500; glyoxylate/hydroxypyruvate reductase: KI609_19695.
4. D-Glycerate <=> 2-Phospho-D-glycerate. D-Glycerate + ATP <=> 2-Phospho-D-glycerate + ADP (R08572, EC 2.7.1.165). Catalysed by glycerate 2-kinase: KI609_17625.
5. 2-Phospho-D-glycerate <=> Phosphoenolpyruvate. Reaction R00658 (eno), as in step 9 of reaction sequence 8.
6. Phosphoenolpyruvate <=> Oxaloacetate. Reaction R00345 (ppc), as in step 3 of reaction sequence 58.
7. Oxaloacetate <=> (S)-Malate. Reaction R00342 (KI609_15990), as in step 10 of reaction sequence 4.
8. (S)-Malate <=> L-Malyl-CoA. Reaction R01256. No gene is listed for this step.
9. L-Malyl-CoA <=> Glyoxylate. Reaction R00473. No gene is listed for this step.
10. Glyoxylate <=> Glycine. Reaction R00588. No gene is listed for this step.

## Reaction sequence 64
1. L-Glutamine <=> Carbamoyl phosphate. 2 ATP + L-Glutamine + HCO3- + H2O <=> 2 ADP + Orthophosphate + L-Glutamate + Carbamoyl phosphate (R00575, EC 6.3.5.5). Catalysed by carbamoyl-phosphate synthase large subunit: carB (KI609_08840); carbamoyl-phosphate synthase small subunit: carA (KI609_08835).
2. Carbamoyl phosphate <=> N-Carbamoyl-L-aspartate. Carbamoyl phosphate + L-Aspartate <=> Orthophosphate + N-Carbamoyl-L-aspartate (R01397, EC 2.1.3.2). Catalysed by aspartate carbamoyltransferase catalytic subunit: KI609_04625.
3. N-Carbamoyl-L-aspartate <=> (S)-Dihydroorotate. (S)-Dihydroorotate + H2O <=> N-Carbamoyl-L-aspartate (R01993, EC 3.5.2.3). Catalysed by dihydroorotase: pyrC (KI609_03695), KI609_04630.
4. (S)-Dihydroorotate <=> Orotate. (S)-Dihydroorotate + Quinone <=> Orotate + Hydroquinone (R01868, EC 1.3.5.2). Catalysed by dihydroorotate dehydrogenase: KI609_12565.
5. Orotate + 5-Phospho-alpha-D-ribose 1-diphosphate <=> Orotidine 5'-phosphate. Orotidine 5'-phosphate + Diphosphate <=> Orotate + 5-Phospho-alpha-D-ribose 1-diphosphate (R01870, EC 2.4.2.10). Catalysed by orotate phosphoribosyltransferase: pyrE (KI609_01510).
6. Orotidine 5'-phosphate <=> UMP. Orotidine 5'-phosphate <=> UMP + CO2 (R00965, EC 4.1.1.23). Catalysed by orotidine-5'-phosphate decarboxylase: pyrF (KI609_22255).

## Reaction sequence 65 (genes listed for only part of it)
1. L-Leucine <=> 4-Methyl-2-oxopentanoate. L-Leucine + 2-Oxoglutarate <=> 4-Methyl-2-oxopentanoate + L-Glutamate (R01090, EC 2.6.1.42). Catalysed by branched-chain amino acid aminotransferase: KI609_01425.
2. 4-Methyl-2-oxopentanoate + Enzyme N6-(lipoyl)lysine => [Dihydrolipoyllysine-residue (2-methylpropanoyl)transferase] S-(3-methylbutanoyl)dihydrolipoyllysine. Reaction R07601 then R07602. No gene is listed for this step.
3. [Dihydrolipoyllysine-residue (2-methylpropanoyl)transferase] S-(3-methylbutanoyl)dihydrolipoyllysine <=> 3-Methylbutanoyl-CoA + Enzyme N6-(dihydrolipoyl)lysine. Reaction R04097. No gene is listed for this step.
4. Enzyme N6-(dihydrolipoyl)lysine <=> Enzyme N6-(lipoyl)lysine. Reaction R07618 (lpdA, KI609_12700), as in step 6 of reaction sequence 4.
5. From the product of step 3: 3-Methylbutanoyl-CoA <=> 3-Methylcrotonyl-CoA. 3-Methylbutanoyl-CoA + FAD <=> 3-Methylcrotonyl-CoA + FADH2 (R04095, EC 1.3.8.4, 1.3.8.7). Catalysed by acyl-CoA dehydrogenase: KI609_00620, KI609_00905, KI609_01115, KI609_03530, KI609_13820, KI609_22580; isovaleryl-CoA dehydrogenase: KI609_19810.
6. 3-Methylcrotonyl-CoA <=> 3-Methylglutaconyl-CoA. ATP + 3-Methylcrotonyl-CoA + HCO3- <=> ADP + Orthophosphate + 3-Methylglutaconyl-CoA (R04138, EC 6.4.1.4). Catalysed by 3-methylcrotonyl-CoA carboxylase alpha subunit: KI609_19700; 3-methylcrotonyl-CoA carboxylase beta subunit: KI609_19720.
7. 3-Methylglutaconyl-CoA <=> (S)-3-Hydroxy-3-methylglutaryl-CoA. (S)-3-Hydroxy-3-methylglutaryl-CoA <=> 3-Methylglutaconyl-CoA + H2O (R02085, EC 4.2.1.18). Catalysed by methylglutaconyl-CoA hydratase: KI609_19710.
8. (S)-3-Hydroxy-3-methylglutaryl-CoA <=> Acetoacetate. (S)-3-Hydroxy-3-methylglutaryl-CoA <=> Acetyl-CoA + Acetoacetate (R01360, EC 4.1.3.4). Catalysed by hydroxymethylglutaryl-CoA lyase: KI609_02525, KI609_08330, KI609_14595, KI609_19690.

## Reaction sequence 66 (genes listed for only part of it)
1. L-Tryptophan <=> L-Formylkynurenine. L-Tryptophan + Oxygen <=> L-Formylkynurenine (R00678, EC 1.13.11.11). Catalysed by tryptophan 2,3-dioxygenase: kynA (KI609_17430).
2. L-Formylkynurenine <=> L-Kynurenine. L-Formylkynurenine + H2O <=> Formate + L-Kynurenine (R01959, EC 3.5.1.9). Catalysed by arylformamidase: KI609_06445; arylformamidase: kynB (KI609_17420).
3. L-Kynurenine <=> 3-Hydroxy-L-kynurenine. Reaction R01960. No gene is listed for this step.
4. 3-Hydroxy-L-kynurenine <=> 3-Hydroxyanthranilate. 3-Hydroxy-L-kynurenine + H2O <=> 3-Hydroxyanthranilate + L-Alanine (R02668, EC 3.7.1.3). Catalysed by kynureninase: kynU (KI609_17425).
5. 3-Hydroxyanthranilate <=> 2-Amino-3-carboxymuconate semialdehyde. Reaction R02665. No gene is listed for this step.
6. 2-Amino-3-carboxymuconate semialdehyde <=> Quinolinate. Quinolinate + H2O <=> 2-Amino-3-carboxymuconate semialdehyde (R04293). Non-enzymatic.
7. Quinolinate <=> Nicotinate D-ribonucleotide. Nicotinate D-ribonucleotide + Diphosphate + CO2 <=> Quinolinate + 5-Phospho-alpha-D-ribose 1-diphosphate (R03348, EC 2.4.2.19). Catalysed by nicotinate-nucleotide pyrophosphorylase (carboxylating): KI609_05285.
8. Nicotinate D-ribonucleotide <=> Deamino-NAD+. ATP + Nicotinate D-ribonucleotide <=> Diphosphate + Deamino-NAD+ (R03005, EC 2.7.7.1). Catalysed by bifunctional NMN adenylyltransferase/nudix hydrolase: KI609_18740.
9. Deamino-NAD+ <=> NAD+. ATP + Deamino-NAD+ + L-Glutamine + H2O <=> AMP + Diphosphate + NAD+ + L-Glutamate (R00257, EC 6.3.5.1). Catalysed by NAD+ synthase (glutamine-hydrolysing): KI609_14140.

## Reaction sequence 67 (genes listed for only part of it)
1. Sulfur-carrier protein <=> Adenylyl-[sulfur-carrier protein]. Reaction R07459. No gene is listed for this step.
2. Adenylyl-[sulfur-carrier protein] <=> Thiocarboxy-[sulfur-carrier protein]. Reaction R07461. No gene is listed for this step.
3. New starting compound: Glycine <=> Iminoglycine. Glycine + Oxygen <=> Iminoglycine + Hydrogen peroxide (R07463, EC 1.4.3.19). Catalysed by glycine oxidase: KI609_13775.
4. 1-Deoxy-D-xylulose 5-phosphate + Iminoglycine + Thiocarboxy-[sulfur-carrier protein] <=> 2-[(2R,5Z)-2-Carboxy-4-methylthiazol-5(2H)-ylidene]ethyl phosphate. 1-Deoxy-D-xylulose 5-phosphate + Iminoglycine + Thiocarboxy-[sulfur-carrier protein] <=> 2-[(2R,5Z)-2-Carboxy-4-methylthiazol-5(2H)-ylidene]ethyl phosphate + Sulfur-carrier protein + 2 H2O (R10247, EC 2.8.1.10). Catalysed by thiazole synthase: KI609_13785.
5. 2-[(2R,5Z)-2-Carboxy-4-methylthiazol-5(2H)-ylidene]ethyl phosphate <=> 2-(2-Carboxy-4-methylthiazol-5-yl)ethyl phosphate. Reaction R09977. No gene is listed for this step.
6. New starting compound: Aminoimidazole ribotide <=> 4-Amino-2-methyl-5-(phosphooxymethyl)pyrimidine. Aminoimidazole ribotide + S-Adenosyl-L-methionine <=> 4-Amino-2-methyl-5-(phosphooxymethyl)pyrimidine + 5'-Deoxyadenosine + L-Methionine + Formate + CO (R03472, EC 4.1.99.17). Catalysed by phosphomethylpyrimidine synthase: thiC (KI609_03955).
7. 4-Amino-2-methyl-5-(phosphooxymethyl)pyrimidine <=> 4-Amino-5-hydroxymethyl-2-methylpyrimidine diphosphate. ATP + 4-Amino-2-methyl-5-(phosphooxymethyl)pyrimidine <=> ADP + 4-Amino-5-hydroxymethyl-2-methylpyrimidine diphosphate (R04509, EC 2.7.4.7). Catalysed by hydroxymethylpyrimidine/phosphomethylpyrimidine kinase: KI609_04565, thiD (KI609_13770).
8. 4-Amino-5-hydroxymethyl-2-methylpyrimidine diphosphate + 2-(2-Carboxy-4-methylthiazol-5-yl)ethyl phosphate <=> Thiamin monophosphate. 4-Amino-5-hydroxymethyl-2-methylpyrimidine diphosphate + 2-(2-Carboxy-4-methylthiazol-5-yl)ethyl phosphate <=> Thiamin monophosphate + Diphosphate + CO2 (R10712, EC 2.5.1.3). Catalysed by thiamine-phosphate pyrophosphorylase: KI609_13790.
9. Thiamin monophosphate <=> Thiamin diphosphate. ATP + Thiamin monophosphate <=> ADP + Thiamin diphosphate (R00617, EC 2.7.4.16). Catalysed by thiamine-monophosphate kinase: thiL (KI609_20790).

## Reaction sequence 68 (genes listed for only part of it)
1. GTP <=> Formamidopyrimidine nucleoside triphosphate. Reaction R00428 (KI609_18095), as in step 1 of reaction sequence 3.
2. Formamidopyrimidine nucleoside triphosphate <=> 2,5-Diaminopyrimidine nucleoside triphosphate. Reaction R05046 (KI609_18095), as in step 2 of reaction sequence 3.
3. 2,5-Diaminopyrimidine nucleoside triphosphate <=> 2,5-Diamino-6-(5'-triphosphoryl-3',4'-trihydroxy-2'-oxopentyl)-amino-4-oxopyrimidine. Reaction R05048 (KI609_18095), as in step 3 of reaction sequence 3.
4. 2,5-Diamino-6-(5'-triphosphoryl-3',4'-trihydroxy-2'-oxopentyl)-amino-4-oxopyrimidine <=> 7,8-Dihydroneopterin 3'-triphosphate. Reaction R04639 (KI609_18095), as in step 4 of reaction sequence 3.
5. 7,8-Dihydroneopterin 3'-triphosphate <=> 6-Carboxy-5,6,7,8-tetrahydropterin. Reaction R09959. No gene is listed for this step.
6. 6-Carboxy-5,6,7,8-tetrahydropterin <=> 7-Carboxy-7-carbaguanine. Reaction R10002. No gene is listed for this step.
7. 7-Carboxy-7-carbaguanine <=> 7-Cyano-7-carbaguanine. 2 ATP + Ammonia + 7-Carboxy-7-carbaguanine <=> 2 AMP + 2 Diphosphate + 7-Cyano-7-carbaguanine (R09978, EC 6.3.4.20). Catalysed by 7-cyano-7-deazaguanine synthase: queC (KI609_00760).
8. 7-Cyano-7-carbaguanine <=> 7-Aminomethyl-7-carbaguanine. 7-Aminomethyl-7-carbaguanine + 2 NADP+ <=> 7-Cyano-7-carbaguanine + 2 NADPH + 2 H+ (R07605, EC 1.7.1.13). Catalysed by 7-cyano-7-deazaguanine reductase: queF (KI609_06915).

## Reaction sequence 69
1. L-Aspartate <=> Iminoaspartate. L-Aspartate + Oxygen <=> Iminoaspartate + Hydrogen peroxide (R00481, EC 1.4.3.16). Catalysed by L-aspartate oxidase: nadB (KI609_05310).
2. Iminoaspartate <=> Quinolinate. Quinolinate + 2 H2O + Orthophosphate <=> Iminoaspartate + Glycerone phosphate (R04292, EC 2.5.1.72). Catalysed by quinolinate synthase: nadA (KI609_05290).
3. Quinolinate <=> Nicotinate D-ribonucleotide. Reaction R03348 (KI609_05285), as in step 7 of reaction sequence 66.
4. Nicotinate D-ribonucleotide <=> Deamino-NAD+. Reaction R03005 (KI609_18740), as in step 8 of reaction sequence 66.
5. Deamino-NAD+ <=> NAD+. Reaction R00257 (KI609_14140), as in step 9 of reaction sequence 66.

## Reaction sequence 70 (genes listed for only part of it)
1. D-Erythrose 4-phosphate <=> 4-Phospho-D-erythronate. Reaction R01825. No gene is listed for this step.
2. 4-Phospho-D-erythronate <=> 2-Oxo-3-hydroxy-4-phosphobutanoate. Reaction R04210. No gene is listed for this step.
3. 2-Oxo-3-hydroxy-4-phosphobutanoate <=> O-Phospho-4-hydroxy-L-threonine. O-Phospho-4-hydroxy-L-threonine + 2-Oxoglutarate <=> 2-Oxo-3-hydroxy-4-phosphobutanoate + L-Glutamate (R05085, EC 2.6.1.52). Catalysed by phosphoserine aminotransferase: serC.
4. O-Phospho-4-hydroxy-L-threonine <=> 2-Amino-3-oxo-4-phosphonooxybutyrate. O-Phospho-4-hydroxy-L-threonine + NAD+ <=> 2-Amino-3-oxo-4-phosphonooxybutyrate + NADH + H+ (R05681, EC 1.1.1.262). Catalysed by 4-hydroxythreonine-4-phosphate dehydrogenase: pdxA (KI609_18400).
5. 2-Amino-3-oxo-4-phosphonooxybutyrate <=> 3-Amino-2-oxopropyl phosphate. 2-Amino-3-oxo-4-phosphonooxybutyrate <=> 3-Amino-2-oxopropyl phosphate + CO2 (R07406, EC 1.1.1.262). Catalysed by 4-hydroxythreonine-4-phosphate dehydrogenase: pdxA.
6. 3-Amino-2-oxopropyl phosphate <=> Pyridoxine phosphate. 3-Amino-2-oxopropyl phosphate + 1-Deoxy-D-xylulose 5-phosphate <=> Pyridoxine phosphate + Orthophosphate + 2 H2O (R05838, EC 2.6.99.2). Catalysed by pyridoxine 5-phosphate synthase: KI609_07065.
7. Pyridoxine phosphate <=> Pyridoxal phosphate. Pyridoxine phosphate + Oxygen <=> Hydrogen peroxide + Pyridoxal phosphate (R00278, EC 1.4.3.5). Catalysed by pyridoxamine 5'-phosphate oxidase: pdxH (KI609_11980).

## Reaction sequence 71 (genes listed for only part of it)
1. L-Tyrosine <=> 3-(4-Hydroxyphenyl)pyruvate. Reaction R00734 (KI609_06880, KI609_14855, KI609_18500, KI609_12650), as in step 3 of reaction sequence 44.
2. 3-(4-Hydroxyphenyl)pyruvate <=> Homogentisate. 3-(4-Hydroxyphenyl)pyruvate + Oxygen <=> Homogentisate + CO2 (R02521, EC 1.13.11.27). Catalysed by 4-hydroxyphenylpyruvate dioxygenase: hppD (KI609_03180), KI609_22040.
3. Homogentisate <=> 4-Maleylacetoacetate. Reaction R02519. No gene is listed for this step.
4. 4-Maleylacetoacetate <=> 4-Fumarylacetoacetate (R03181, EC 5.2.1.2). Catalysed by maleylacetoacetate isomerase: maiA (KI609_11660).
5. 4-Fumarylacetoacetate <=> Acetoacetate + Fumarate. Acetoacetate + Fumarate <=> 4-Fumarylacetoacetate + H2O (R01364, EC 3.7.1.2). Catalysed by fumarylacetoacetate (FAA) hydrolase: KI609_02375.

## Reaction sequence 72 (genes listed for only part of it)
1. L-Valine <=> 3-Methyl-2-oxobutanoic acid. Reaction R01214 (KI609_01425), as in step 5 of reaction sequence 6.
2. 3-Methyl-2-oxobutanoic acid <=> 2-Dehydropantoate. 5,10-Methylenetetrahydrofolate + 3-Methyl-2-oxobutanoic acid + H2O <=> Tetrahydrofolate + 2-Dehydropantoate (R01226, EC 2.1.2.11). Catalysed by 3-methyl-2-oxobutanoate hydroxymethyltransferase: panB (KI609_05280).
3. 2-Dehydropantoate <=> (R)-Pantoate. (R)-Pantoate + NADP+ <=> 2-Dehydropantoate + NADPH + H+ (R02472, EC 1.1.1.169). Catalysed by 2-dehydropantoate 2-reductase: KI609_01400.
4. New starting compound: L-Aspartate <=> beta-Alanine. Reaction R00489. No gene is listed for this step.
5. (R)-Pantoate + beta-Alanine <=> Pantothenate. ATP + (R)-Pantoate + beta-Alanine <=> AMP + Diphosphate + Pantothenate (R02473, EC 6.3.2.1). Catalysed by pantoate--beta-alanine ligase: panC (KI609_05275).

## Reaction sequence 73 (genes listed for only part of it)
1. Xanthine <=> Urate. Reaction R02103 (xdhA, xdhB), as in step 7 of reaction sequence 22.
2. Urate <=> 5-Hydroxyisourate. Urate + NADH + H+ + Oxygen <=> 5-Hydroxyisourate + NAD+ + H2O (R09514, EC 1.14.13.113). Catalysed by FAD-dependent urate hydroxylase: KI609_00240.
3. 5-Hydroxyisourate <=> 5-Hydroxy-2-oxo-4-ureido-2,5-dihydro-1H-imidazole-5-carboxylate. 5-Hydroxyisourate + H2O <=> 5-Hydroxy-2-oxo-4-ureido-2,5-dihydro-1H-imidazole-5-carboxylate (R06601, EC 3.5.2.17). Catalysed by 5-hydroxyisourate hydrolase: uraH (KI609_17650).
4. 5-Hydroxy-2-oxo-4-ureido-2,5-dihydro-1H-imidazole-5-carboxylate <=> (S)-Allantoin. Reaction R06604. No gene is listed for this step.

This pathway is Metabolic pathways - Acidovorax radicis.
KEGG pathway arad01100
